AGORA2 Escherichia coli KTE234: Reactions with no subsystem
Organism: Escherichia coli KTE234
38 reactions and 16 genes.

- ADP [cytosol] + 4 H+ [periplasm] + phosphate [cytosol] => ATP [cytosol] + H2O [cytosol] + 3 H+ [cytosol]. ATP synthase (four protons for one ATP), periplasmatic, no gene assigned.
- 2 H+ [cytosol] + 0.5 O2 [cytosol] + Ubiquinol-8 [cytosol] => H2O [cytosol] + 2 H+ [periplasm] + Ubiquinone-8 [cytosol]. cytochrome oxidase bd (ubiquinol-8: 2 protons), periplasmatic, no gene assigned.
- Formate [cytosol] + 3 H+ [cytosol] + Ubiquinone-8 [cytosol] => CO2 [cytosol] + 2 H+ [periplasm] + Ubiquinol-8 [cytosol]. formate dehydrogenase (quinone-8: 2 protons), periplasmatic, no gene assigned.
- Reduced FMN + Isethionic acid + O2 => FMN + glycolaldehyde + H2O + H+ + Sulfite in the cytosol. FMNH2-dependent monooxygenase (EC 1.14.14.5), encoded by WP_000055965.1 or A193_RS15185.
- Reduced FMN + methanesulfonate + O2 => formaldehyde + FMN + H2O + H+ + Sulfite in the cytosol. FMNH2-dependent monooxygenase (methanesulfonate) (EC 1.14.14.34, 1.14.14.5, 1.14.14.), encoded by WP_000055965.1 or A193_RS15185.
- ethanesulfonate + Reduced FMN + O2 => Acetaldehyde + FMN + H2O + H+ + Sulfite in the cytosol. FMNH2-dependent monooxygenase (ethanesulfonate), encoded by WP_000055965.1 or A193_RS15185.
- butanesulfonate + Reduced FMN + O2 => Butanal + FMN + H2O + H+ + Sulfite in the cytosol. FMNH2-dependent monooxygenase (butanesulfonate) (EC 1.14.14.5), encoded by WP_000055965.1 or A193_RS15185.
- Reduced FMN + hexanesulfonate + O2 => FMN + H2O + H+ + hexanal + Sulfite in the cytosol. FMN-dependent monooxygenase (hexanesulfonate), encoded by WP_000055965.1 or A193_RS15185.
- Reduced FMN + O2 + sulfoacetate => FMN + glyoxylate + H2O + H+ + Sulfite in the cytosol. FMNH2-dependent monooxygenase (sulfoacetate), encoded by WP_000055965.1 or A193_RS15185.
- 2 Fe2+ + H+ + NAD+ <=> 2 Fe3+ + NADH in the cytosol. Fe2 NAD oxidoreductase, encoded by A193_RS15795.
- 0.0030965 10-Formyltetrahydrofolate + 0.0030965 2-Demethylmenaquinone 8 + 0.0030965 5-Methyltetrahydrofolate + 0.0030965 acyl carrier protein + 0.025011 Peptidoglycan polymer (n subunits) + 0.0030965 Adenosylcobalamin + 0.42793 L-alanine + 0.0030965 S-Adenosyl-L-methionine + 0.2467 L-arginine + 0.20083 L-asparagine + 0.20083 L-aspartate + 40.1102 ATP + 0.0030965 calcium(2+) + 0.0030965 Chloride + 0.010648 cardiolipin (tetraoctadecanoyl, n-C18:0) + 0.010648 cardiolipin (14-methyl-hexadecanoyl, anteiso-C17) + 0.010648 cardiolipin (15-methyl-hexadecanoyl, iso-C17) + 0.0030965 CoA + 0.0030965 Co2+ + 0.025011 core oligosaccharide lipid A + 0.084104 CTP + 0.0030965 Cu2+ + 0.076147 L-cysteine + 0.015348 dATP + 0.016693 dCTP + 0.016693 dGTP + DNA replication + 0.02504 dTDP-L-rhamnose + 0.015348 dTTP + 0.0030965 FAD + 0.0030965 Fe2+ + 0.0030965 Fe3+ + 0.21909 L-glutamine + 0.21909 L-glutamate + 0.50987 Glycine + 0.0030965 Reduced glutathione + 0.13541 GTP + 35.5403 H2O + 0.079264 L-histidine + 0.2418 L-isoleucine + 0.0030965 potassium + 0.02504 KDO(2)-lipid IV(A) with laurate + 0.37539 L-leucine + 0.28544 L-lysine + 0.1278 L-methionine + 0.0030965 magnesium + 0.0030965 Mn2+ + 0.0030965 Menaquinone 8 + 0.0030965 NAD+ + 0.0030965 NADP+ + 0.010648 phosphatidylethanolamine (dioctadecanoyl, n-C18:0) + 0.010648 Phosphatidylethanolamine (14-methyl-hexadecanoyl, anteiso-C17) + 0.010648 Phosphatidylethanolamine (15-methyl-hexadecanoyl, iso-C17) + 0.010648 Phosphatidylglycerol (dioctadecanoyl, n-C18:0) + 0.010648 Phosphatidylglycerol (14-methyl-hexadecanoyl, anteiso-C17) + 0.010648 Phosphatidylglycerol (15-methyl-hexadecanoyl, iso-C17) + 0.15452 L-phenylalanine + 0.0030965 Protoheme + 0.18435 L-proline + Protein biosynthesis + 0.0030965 Putrescine + 0.0030965 Pyridoxal 5-phosphate + 0.0030965 Ubiquinone-8 + 0.0030965 Riboflavin + RNA transcription + 0.17946 L-serine + 0.0030965 Siroheme + 0.0030965 sulfate + 0.0030965 Spermidine + 0.0030965 5,6,7,8-Tetrahydrofolate + 0.0030965 Thiamine diphosphate + 0.21107 L-threonine + 0.047202 L-tryptophan + 0.12068 L-tyrosine + 0.025011 Undecaprenyl diphosphate + 0.090832 UTP + 0.35223 L-valine + 0.0030965 Zinc => 0.025011 Peptidoglycan polymer (n-1 subunits) + 40 ADP + 0.0030965 apoprotein + Produced biomass + 0.0030965 Cobinamide + 0.0030965 5,6-Dimethylbenzimidazole + 40 H+ + 39.9969 phosphate + 0.4846 Diphosphate in the cytosol. bio1, no gene assigned.
- H+ + NADH + Riboflavin => NAD+ + Reduced riboflavin in the cytosol. flavin reductase (NAD) (EC 1.5.1.36, 1.5.1.41), encoded by A193_RS17320.
- Reduced ferredoxin + NADP+ => Oxidized ferredoxin + H+ + NADPH in the cytosol. frdo (EC 1.18.1.2), encoded by WP_001549290.1 or WP_000796332.1 or A193_RS22030.
- Reduced ferredoxin => Oxidized ferredoxin + Hydrogen in the cytosol. hydrogen:ferredoxin oxidoreductase (EC 1.12.7.2), no gene assigned.
- Hydrogen [cytosol] + 2 H+ [cytosol] + Ubiquinone-8 [cytosol] => 2 H+ [periplasm] + Ubiquinol-8 [cytosol]. hydrogenase (ubiquinone-8: 2 protons), periplasmatic, no gene assigned.
- Hydrogen [cytosol] + 2 H+ [cytosol] + Menaquinone 8 [cytosol] => 2 H+ [periplasm] + Menaquinol 8 [cytosol]. Hydrogenase (menaquinone8: 2 protons), periplasmatic, no gene assigned.
- 4 H+ [cytosol] + Menaquinol 8 [cytosol] + 0.5 O2 [cytosol] => H2O [cytosol] + 4 H+ [periplasm] + Menaquinone 8 [cytosol]. Cytochrome oxidase, proton pump (Menaquinol), periplasmatic, no gene assigned.
- H+ + Menaquinone 8 + NADH => Menaquinol 8 + NAD+ in the cytosol. NADH dehydrogenase (menaquinone-8 & 0 protons) (EC 1.6.5.3), encoded by A193_RS14365 or WP_001295439.1.
- 2 H+ [cytosol] + Menaquinol 8 [cytosol] + 0.5 O2 [cytosol] => H2O [cytosol] + 2 H+ [periplasm] + Menaquinone 8 [cytosol]. cytochrome oxidase bd (menaquinol-8: 2 protons), periplasmatic, no gene assigned.
- Dimethyl sulfoxide + Menaquinol 8 => Dimethyl sulfide + H2O + Menaquinone 8 in the cytosol. Dimethyl sulfoxide reductase (Menaquinol 8) (EC 1.8.5.3), encoded by unknown gene and A193_RS15380 and A193_RS15385.
- Dimethyl sulfoxide [periplasm] + Menaquinol 8 [cytosol] => Dimethyl sulfide [periplasm] + H2O [periplasm] + Menaquinone 8 [cytosol]. Dimethyl sulfoxide reductase (Menaquinol), periplasmatic, no gene assigned.
- 2 H+ [periplasm] + 3 Menaquinol 8 [cytosol] + Nitrite [periplasm] => 2 H2O [periplasm] + 3 Menaquinone 8 [cytosol] + Ammonium [periplasm]. Ammonia-forming cytochrome c nitrite reductase, periplasmic (Menaquinol), periplasmatic, no gene assigned.
- 2 H+ [cytosol] + Menaquinol 8 [cytosol] + Nitrate [cytosol] => H2O [cytosol] + 2 H+ [periplasm] + Menaquinone 8 [cytosol] + Nitrite [cytosol]. Nitrate reductase (Menaquinol-8), periplasmatic, no gene assigned.
- Menaquinol 8 [cytosol] + Nitrate [periplasm] => H2O [periplasm] + Menaquinone 8 [cytosol] + Nitrite [periplasm]. Respiratory nitrate reductase, periplasmic (Menaquinol), periplasmatic, no gene assigned.
- 2 H+ [periplasm] + Nitrite [periplasm] + 3 Ubiquinol-8 [cytosol] => 2 H2O [periplasm] + Ammonium [periplasm] + 3 Ubiquinone-8 [cytosol]. Ammonia-forming cytochrome c nitrite reductase, periplasmic (Ubiquinol), periplasmatic, no gene assigned.
- H+ + Menaquinol 8 + Trimethylamine N-oxide => H2O + Menaquinone 8 + trimethylamine in the cytosol. Trimethylamine N-oxide reductase (menaquinol 8) (EC 1.6.6.9), encoded by A193_RS15380 and A193_RS15385 and unknown gene.
- H+ [periplasm] + Menaquinol 8 [cytosol] + Trimethylamine N-oxide [periplasm] => H2O [periplasm] + Menaquinone 8 [cytosol] + trimethylamine [periplasm]. Trimethylamine N-oxide reductase menaquinol 8 (extracellular) irreversible, periplasmatic, no gene assigned.
- 2-Demethylmenaquinol 8 [cytosol] + H+ [periplasm] + Trimethylamine N-oxide [periplasm] <=> 2-Demethylmenaquinone 8 [cytosol] + H2O [periplasm] + trimethylamine [periplasm]. Trimethylamine N-oxide reductase demethylmenaquinol 8 (extracellular), periplasmatic, no gene assigned.
- 2-Demethylmenaquinone 8 + Hydrogen => 2-Demethylmenaquinol 8 in the cytosol. Hydrogenase (Demethylmenaquinone-8: 2 protons) (EC 1.12.99.6), encoded by (A193_RS04770 or A193_RS15010) and (A193_RS15015 or A193_RS04755).
- 2-Demethylmenaquinol 8 + Dimethyl sulfoxide => 2-Demethylmenaquinone 8 + Dimethyl sulfide + H2O in the cytosol. Dimethyl sulfoxide reductase (Demethylmenaquinol 8) (EC 1.8.5.3), encoded by unknown gene and A193_RS15380 and A193_RS15385.
- 2-Demethylmenaquinone 8 + H+ + NADH => 2-Demethylmenaquinol 8 + NAD+ in the cytosol. NADH dehydrogenase (demethylmenaquinone-8 & 0 protons) (EC 1.6.5.3), encoded by WP_001295439.1 or A193_RS14365.
- 2-Demethylmenaquinol 8 [cytosol] + Dimethyl sulfoxide [periplasm] => 2-Demethylmenaquinone 8 [cytosol] + Dimethyl sulfide [periplasm] + H2O [periplasm]. Dimethyl sulfoxide reductase (2-demethylmenaquinone), periplasmatic, no gene assigned.
- 2-Demethylmenaquinol 8 + H+ + Trimethylamine N-oxide => 2-Demethylmenaquinone 8 + H2O + trimethylamine in the cytosol. Trimethylamine N-oxide reductase (demethylmenaquinol 8) (EC 1.6.6.9), encoded by A193_RS15385 and A193_RS15380 and unknown gene.
- H+ + NADH + Ubiquinone-8 => NAD+ + Ubiquinol-8 in the cytosol. NADH dehydrogenase (ubiquinone-8 ) (EC 1.6.5.3), encoded by A193_RS14365 or WP_001295439.1.
- 4.5 H+ [cytosol] + NADH [cytosol] + Ubiquinone-8 [cytosol] => 3.5 H+ [periplasm] + NAD+ [cytosol] + Ubiquinol-8 [cytosol]. NADH dehydrogenase (ubiquinone-8 & 3.5 protons), periplasmatic, no gene assigned.
- 2 H+ [cytosol] + Nitrate [cytosol] + Ubiquinol-8 [cytosol] => H2O [cytosol] + 2 H+ [periplasm] + Nitrite [cytosol] + Ubiquinone-8 [cytosol]. Nitrate reductase (Ubiquinol-8), periplasmatic, no gene assigned.
- Nitrate [periplasm] + Ubiquinol-8 [cytosol] => H2O [periplasm] + Nitrite [periplasm] + Ubiquinone-8 [cytosol]. Respiratory nitrate reductase, periplasmic (Ubiquinol), periplasmatic, no gene assigned.
- Glycerol 3-phosphate + Chinone <=> Dihydroxyacetone phosphate + Hydroquinone in the cytosol. sn-glycerol 3-phosphate:quinone oxidoreductase, encoded by WP_000448141.1.

Genes: A193_RS15380, A193_RS15385, WP_000055965.1, A193_RS15185, A193_RS15795, A193_RS17320, WP_001549290.1, WP_000796332.1, A193_RS22030, A193_RS04770, A193_RS15010, A193_RS15015, A193_RS04755, A193_RS14365, WP_001295439.1, WP_000448141.1